Path2Models BMID000000142786: Valine, leucine and isoleucine degradation
Organism: Mycoplasma hyorhinis SK76
4 reactions and 5 genes.
The model assigns no subsystems; reactions are grouped by the KEGG pathway of their KEGG reaction, so a group may be only a fragment of its pathway. Arrows are two-way because the pipeline did not curate directions.

1. R07603 (MNXR60447_i), EC 1.2.4.4
   2 H(+) + (S)-3-methyl-2-oxovalerate + Thiamine diphosphate ⇌ CO(2) + 2-Methyl-1-hydroxybutyl-TPP  (intracellular)
   Genes: MOS_009 or MOS_584
   KEGG R07603

2. R07604 (MNXR60448_i), EC 1.2.4.4
   H(+) + [Dihydrolipoyllysine-residue (2-methylpropanoyl)transferase] S-(2-methylbutanoyl)dihydrolipoyllysine + Thiamine diphosphate ⇌ 2-Methyl-1-hydroxybutyl-TPP + Enzyme N6-(lipoyl)lysine  (intracellular)
   Genes: MOS_009 or MOS_584
   KEGG R07604

3. enzyme N6-(dihydrolipoyl)lysine:NAD+ oxidoreductase (MNXR60456_i), EC 1.8.1.4
   H(+) + NADH(2-) + Enzyme N6-(lipoyl)lysine ⇌ dihydrolipoylprotein + NAD(+)  (intracellular)
   Genes: MOS_009 or MOS_584 or MOS_585 or MOS_586 or MOS_587
   KEGG R07618

4. (S)-2-methylbutanoyl-CoA:enzyme N6-(dihydrolipoyl)lysine S-(2-methylbutanoyl)transferase (MNXR59455_i), EC 2.3.1.168
   dihydrolipoylprotein + 2-methylbutanoyl-CoA ⇌ CoA + [Dihydrolipoyllysine-residue (2-methylpropanoyl)transferase] S-(2-methylbutanoyl)dihydrolipoyllysine  (intracellular)
   Genes: MOS_009 or MOS_584
   KEGG R03174